One subsystem of Leaf187 (apachecolab/GEM-Generation-Pipeline), a genome-scale metabolic model of an organism or community that the file does not name: 25 reactions and 25 genes.

1. 4-amino-4-deoxychorismate synthase, EC 2.6.1.85
   Chorismate + L-Glutamine => 4-amino-4-deoxychorismate + L-Glutamate  (cytosol)
   Genes: WP_055966554.1 and WP_055966557.1
   Rhea 11672, 11673; KEGG R01716; MetaNetX MNXR95440

2. 4-aminobenzoate synthase, EC 4.1.3.38
   4-amino-4-deoxychorismate => 4-Aminobenzoate + H+ + Pyruvate  (cytosol)
   Genes: WP_023466569.1 or WP_055968690.1
   Rhea 16201, 16202; KEGG R05553; MetaNetX MNXR95436

3. Dihydropteroate synthase
   2 Amino 4 hydroxy 6 hydroxymethyl 7 8 dihydropteridine + 4-Aminobenzoate => Dihydropteroate + H_2O  (cytosol)
   Genes: WP_055966551.1
   KEGG R03066; MetaNetX MNXR140386

4. Dihydrofolate synthase, EC 6.3.2.12, 6.3.2.17
   ATP + Dihydropteroate + L-Glutamate => ADP + 7,8-Dihydrofolate + H+ + Phosphate  (cytosol)
   Genes: WP_055968723.1
   Rhea 23584, 23585; KEGG R02237; MetaNetX MNXR140043

5. Dihydrofolate reductase, EC 1.5.1.3
   7,8-Dihydrofolate + H+ + NADPH <=> NADP+ + 5,6,7,8-Tetrahydrofolate  (cytosol)
   Genes: WP_035396944.1 or WP_235515853.1
   Rhea 15009, 15010; KEGG R00939; MetaNetX MNXR190914

6. Formate-tetrahydrofolate ligase, EC 6.3.4.3
   ATP + Formate + 5,6,7,8-Tetrahydrofolate => 10-Formyltetrahydrofolate + ADP + Phosphate  (cytosol)
   Genes: WP_023467231.1
   Rhea 20221, 20222; KEGG R00943; MetaNetX MNXR191099

7. Methenyltetrahydrofolate cyclohydrolase, EC 1.5.1.15, 3.5.4.9
   H_2O + 5,10-Methenyltetrahydrofolate <=> 10-Formyltetrahydrofolate + H+  (cytosol)
   Genes: WP_023467231.1 or WP_023467581.1
   Rhea 23700, 23701; KEGG R01655; MetaNetX MNXR188454

8. Glycine Cleavage System, EC 1.4.4.2, 1.8.1.4, 2.1.2.10
   Glycine + NAD+ + 5,6,7,8-Tetrahydrofolate => CO_2 + 5,10-Methylenetetrahydrofolate + NADH + Ammonium  (cytosol)
   Genes: WP_023469701.1 or (WP_023469701.1 and WP_055966861.1)
   Rhea 27758, 27759; KEGG R01221; MetaNetX MNXR188141

9. Methylenetetrahydrofolate dehydrogenase (NADP), EC 1.5.1.5
   5,10-Methylenetetrahydrofolate + NADP+ <=> 5,10-Methenyltetrahydrofolate + NADPH  (cytosol)
   Genes: WP_023467581.1
   Rhea 22812, 22813; KEGG R01220; MetaNetX MNXR188456

10. Methylenetetrahydrofolate dehydrogenase  NAD, EC 1.5.1.15
   5,10-Methylenetetrahydrofolate + NAD+ => 5,10-Methenyltetrahydrofolate + NADH  (cytosol)
   Genes: WP_023469549.1
   Rhea 22892, 22893; KEGG R01218; MetaNetX MNXR188458

11. 5,10-methylenetetrahydrofolate reductase (NADH), EC 1.5.1.20
   2 H+ + 5,10-Methylenetetrahydrofolate + NADH => 5-Methyltetrahydrofolate + NAD+  (cytosol)
   Rhea 19821, 19822; KEGG R07168; MetaNetX MNXR145716

12. Dihydrofolate reductase (NAD+), EC 1.5.1.3
   7,8-Dihydrofolate + H+ + NADH => NAD+ + 5,6,7,8-Tetrahydrofolate  (cytosol)
   Genes: WP_035396944.1
   KEGG R00936; MetaNetX MNXR190916

13. Alkaline phosphatase  Dihydroneopterin, EC 3.1.3.1
   2-Amino-4-hydroxy-6-(erythro-1,2,3-trihydroxypropyl)dihydropteridine triphosphate + 3 H_2O => Dihydroneopterin + 2 H+ + 3 Phosphate  (cytosol)
   Genes: WP_035395839.1 or WP_053452456.1
   MetaNetX MNXR151842

14. Dihydroneopterin aldolase reversible, EC 4.1.2.25
   Dihydroneopterin <=> 6-hydroxymethyl dihydropterin + Glycolaldehyde  (cytosol)
   Genes: WP_023469552.1
   Rhea 10540, 10541; MetaNetX MNXR151400

15. 6-hydroxymethyl-dihydropterin pyrophosphokinase, EC 2.7.6.3
   6-hydroxymethyl dihydropterin + ATP => 6-hydroxymethyl-dihydropterin pyrophosphate + AMP + H+  (cytosol)
   Genes: WP_023466573.1
   Rhea 11412, 11413; KEGG R03503; MetaNetX MNXR145237

16. Dihydropteroate synthase, EC 2.5.1.15
   4-Aminobenzoate + 6-hydroxymethyl-dihydropterin pyrophosphate => Dihydropteroate + Diphosphate  (cytosol)
   Genes: WP_055966551.1
   Rhea 19949, 19950; KEGG R03067; MetaNetX MNXR151976

17. Dihydroneopterin monophosphate dephosphorylase, EC 3.6.1.-
   Dihydroneopterin monophosphate + H_2O => Dihydroneopterin + Phosphate  (cytosol)
   Genes: WP_023466838.1 or WP_055968256.1 or WP_075642530.1
   Rhea 25306, 25307; MetaNetX MNXR151449

18. Dihydroneopterin triphosphate pyrophosphatase, EC 3.6.1.67
   2-Amino-4-hydroxy-6-(erythro-1,2,3-trihydroxypropyl)dihydropteridine triphosphate + H_2O => Dihydroneopterin monophosphate + H+ + Diphosphate  (cytosol)
   Genes: WP_023466838.1 or WP_023469112.1 or WP_023469769.1 or WP_055968256.1 or WP_055968426.1 or WP_055969982.1 or WP_075642530.1
   Rhea 25302, 25303; MetaNetX MNXR192418

19. Dihydropteroate synthase, EC 2.5.1.15
   2 Amino 4 hydroxy 6 hydroxymethyl 7 8 dihydropteridine diphosphate + 4-Aminobenzoate => Dihydropteroate + Diphosphate  (cytosol)
   Genes: WP_055966551.1
   KEGG R03067; MetaNetX MNXR151976

20. Dihydrofolate:NAD+ oxidoreductase, EC 1.5.1.3
   Folate + H+ + NADH => 7,8-Dihydrofolate + NAD+  (cytosol)
   Genes: WP_035396944.1
   KEGG R02235; MetaNetX MNXR97399

21. Folate reductase, EC 1.5.1.3
   Folate + H+ + NADPH => 7,8-Dihydrofolate + NADP+  (cytosol)
   Genes: WP_035396944.1
   Rhea 31103, 31104; KEGG R02236; MetaNetX MNXR97400

22. 5 formethyltetrahydrofolate cyclo ligase, EC 6.3.3.2
   5-Formyltetrahydrofolate + ATP => ADP + 5,10-Methenyltetrahydrofolate + Phosphate  (cytosol)
   Genes: WP_023467545.1
   Rhea 10488, 10489; KEGG R02301; MetaNetX MNXR153621

23. 2-amino-4-hydroxy-6-hydroxymethyldihydropteridine diphosphokinase
   2 Amino 4 hydroxy 6 hydroxymethyl 7 8 dihydropteridine + ATP => 2 Amino 4 hydroxy 6 hydroxymethyl 7 8 dihydropteridine diphosphate + AMP + H+  (cytosol)
   Genes: WP_023466573.1
   KEGG R03503; MetaNetX MNXR145237

24. 5,6,7,8-Tetrahydrofolate:NAD+ oxidoreductase, EC 1.5.1.3
   Folate + 2 H+ + 2 NADH => 2 NAD+ + 5,6,7,8-Tetrahydrofolate  (cytosol)
   Genes: WP_035396944.1
   KEGG R00937; MetaNetX MNXR104809

25. 5,6,7,8-Tetrahydrofolate:NADP+ oxidoreductase, EC 1.5.1.3
   Folate + 2 H+ + 2 NADPH => 2 NADP+ + 5,6,7,8-Tetrahydrofolate  (cytosol)
   Genes: WP_035396944.1
   KEGG R00940; MetaNetX MNXR188902

Genes: WP_023466569.1, WP_055968690.1, WP_055966554.1, WP_055966557.1, WP_035395839.1, WP_053452456.1, WP_035396944.1, WP_235515853.1, WP_055968723.1, WP_023469552.1, WP_055966551.1, WP_023466838.1, WP_055968256.1, WP_075642530.1, WP_023469112.1, WP_023469769.1, WP_055968426.1, WP_055969982.1, WP_023467545.1, WP_023467231.1, WP_023469701.1, WP_055966861.1, WP_023466573.1, WP_023467581.1, WP_023469549.1

Subsystem: Folate metabolism